One subsystem of Gut microbiome atlas model msp_0517, a genome-scale metabolic model of Bacteroidales bacterium H10 (metagenomic species pangenome msp_0517): 3 reactions.
The model file names no subsystems; reactions are grouped by the subsystem or pathway that their identifiers have in BiGG, VMH, KEGG or MetaCyc, so a group may be only a fragment of its pathway.

reaction | equation | compartment | EC | gene rule | PMID
L-Tryotophan indole-lyase (deaminating) | H2O + L-Tryptophan => NH3 + Pyruvate + indol | cytosol | 4.1.99.1 | - | -
3-Indoleacetonitrile aminohydrolase | 2 H2O + 3-Indoleacetonitrile <=> NH3 + Indoleacetate | cytosol | 3.5.5.1 | - | -
Indole-3-acetamide amidohydrolase | H2O + Indole-3-acetamide => NH3 + Indoleacetate | cytosol | 3.5.1.4 | - | -

Subsystem: Tryptophan metabolism